Biosynthesis of secondary metabolites - Pollicipes pollicipes (gooseneck barnacle) (part 2 of 2)
KEGG pathway ppoi01110
Organism: Pollicipes pollicipes (gooseneck barnacle) (Eukaryotes > Animals > other Arthropods > Crustaceans)
Derived from the reference map by orthology, which does not show that the pathway is active here.

[Further reactions]
  Phosphatidate <=> 1-Acyl-sn-glycerol 3-phosphate. Phosphatidate + CoA <=> 1-Acyl-sn-glycerol 3-phosphate + Acyl-CoA (R02241, EC 2.3.1.51). Catalysed by lysophosphatidate acyltransferase: 119107378, 119112304; lysophospholipid acyltransferase 1/2: 119100456, 119101400, 119103109; lysophosphatidic acid acyltransferase / lysophosphatidylinositol acyltransferase: 119101332; lysophosphatidiate acyltransferase: 119097093.
  1,2-Diacyl-sn-glycerol <=> Phosphatidate. ATP + 1,2-Diacyl-sn-glycerol <=> ADP + Phosphatidate (R02240, EC 2.7.1.107). Catalysed by diacylglycerol kinase (ATP): 119095546, 119095568, 119102586, 119102657, 119110007, Dgk (119112587), 119113655, 119114117, 119114122.
  Links Triacylglycerol and 1,2-Diacyl-sn-glycerol. Triacylglycerol + CoA <=> 1,2-Diacyl-sn-glycerol + Acyl-CoA (R02251, EC 2.3.1.20). Catalysed by diacylglycerol O-acyltransferase 1: mdy (119089453).
  Phosphatidylcholine <=> (9Z,12Z,15Z)-Octadecatrienoic acid. Phosphatidylcholine + H2O <=> 1-Acyl-sn-glycero-3-phosphocholine + (9Z,12Z,15Z)-Octadecatrienoic acid (R07859, EC 3.1.1.4). Catalysed by secretory phospholipase A2: GXIVsPLA2 (119091956), 119094972, 119094973, 119098017, 119098462; cytosolic phospholipase A2: 119103786; calcium-independent phospholipase A2: iPLA2-VIA (119100233).
  Phosphatidylethanolamine <=> 1,2-Diacyl-sn-glycerol. Phosphatidylethanolamine + H2O <=> 1,2-Diacyl-sn-glycerol + Ethanolamine phosphate (R02052, EC 3.1.4.62). Catalysed by sphingomyelin synthase / ceramide phosphoethanolamine synthase / phosphatidylethanolamine phospholipase C: 119093940; ceramide phosphoethanolamine synthase / phosphatidylethanolamine phospholipase C: SMSr (119104610).
  Phosphatidylethanolamine <=> 1,2-Diacyl-sn-glycerol. CDP-ethanolamine + 1,2-Diacyl-sn-glycerol <=> CMP + Phosphatidylethanolamine (R02057, EC 2.7.8.1). Catalysed by ethanolaminephosphotransferase: 119106318, bbc (119107197), 119111033, 119111035.
  ADP <=> ATP. ATP + NDP <=> ADP + Nucleoside triphosphate (R00331, EC 2.7.4.6). Catalysed by nucleoside-diphosphate kinase: 119092063, nmdyn-D7 (119107067), awd (119107514); adenylate/nucleoside-diphosphate kinase: 119106104.
  L-Ornithine <=> L-Glutamate 5-semialdehyde. L-Ornithine + 2-Oxoglutarate <=> L-Glutamate 5-semialdehyde + L-Glutamate (R00667, EC 2.6.1.13). Catalysed by ornithine--oxo-acid transaminase: 119099119.
  L-Glutamate 5-semialdehyde <=> L-Glutamyl 5-phosphate. L-Glutamate 5-semialdehyde + Orthophosphate + NADP+ <=> L-Glutamyl 5-phosphate + NADPH + H+ (R03313, EC 1.2.1.41). Catalysed by delta-1-pyrroline-5-carboxylate synthetase: 119111799, 119112808.
  L-Ornithine <=> Putrescine. L-Ornithine <=> Putrescine + CO2 (R00670, EC 4.1.1.17). Catalysed by ornithine decarboxylase: 119106441.
  S-Adenosylmethioninamine + Putrescine <=> Spermidine. S-Adenosylmethioninamine + Putrescine <=> 5'-Methylthioadenosine + Spermidine (R01920, EC 2.5.1.16). Catalysed by spermidine synthase: SpdS (119105853).
  sn-Glycerol 3-phosphate <=> Glycerone phosphate. sn-Glycerol 3-phosphate + NAD+ <=> Glycerone phosphate + NADH + H+ (R00842, EC 1.1.1.8). Catalysed by glycerol-3-phosphate dehydrogenase (NAD+): 119104484.
  sn-Glycerol 3-phosphate <=> Glycerone phosphate. sn-Glycerol 3-phosphate + FAD <=> Glycerone phosphate + FADH2 (R00848, EC 1.1.5.3). Catalysed by glycerol-3-phosphate dehydrogenase: 119095960.
  sn-Glycerol 3-phosphate <=> 1-Acyl-sn-glycerol 3-phosphate. sn-Glycerol 3-phosphate + Acyl-CoA <=> 1-Acyl-sn-glycerol 3-phosphate + CoA (R00851, EC 2.3.1.15). Catalysed by glycerol-3-phosphate O-acyltransferase 1/2: 119111422, 119111426; glycerol-3-phosphate O-acyltransferase 3/4: 119108870, 119109572.
  D-Ribulose 5-phosphate <=> D-Xylulose 5-phosphate (R01529, EC 5.1.3.1). Catalysed by ribulose-phosphate 3-epimerase: 119098686, 119098764.
  4-Hydroxy-3-polyprenylbenzoate <=> 3,4-Dihydroxy-5-polyprenylbenzoate. 4-Hydroxy-3-polyprenylbenzoate + 2 Reduced [2Fe-2S] ferredoxin + Oxygen + 2 H+ <=> 3,4-Dihydroxy-5-polyprenylbenzoate + 2 Oxidized [2Fe-2S] ferredoxin + H2O (R08770, EC 1.14.15.45). Catalysed by 4-hydroxy-3-polyprenylbenzoate 5-hydroxylase / 2-methoxy-6-polyprenylphenol 4-hydroxylase: Coq6 (119107692).
  3,4-Dihydroxy-5-polyprenylbenzoate <=> 3-Methoxy-4-hydroxy-5-polyprenylbenzoate. 3,4-Dihydroxy-5-polyprenylbenzoate + S-Adenosyl-L-methionine <=> 3-Methoxy-4-hydroxy-5-polyprenylbenzoate + S-Adenosyl-L-homocysteine (R08771, EC 2.1.1.114). Catalysed by polyprenyldihydroxybenzoate methyltransferase / 3-demethylubiquinol 3-O-methyltransferase: Coq3 (119100787).
  3-Methoxy-4-hydroxy-5-polyprenylbenzoate <=> 2-Polyprenyl-6-methoxyphenol. 3-Methoxy-4-hydroxy-5-polyprenylbenzoate <=> 2-Polyprenyl-6-methoxyphenol + CO2 (R08772, EC 4.1.1.130). Catalysed by 4-hydroxy-3-methoxy-5-polyprenylbenzoate decarboxylase: 119110716, 119110742.
  2-Polyprenyl-6-methoxyphenol <=> 2-Polyprenyl-6-methoxy-1,4-benzoquinone. 2-Polyprenyl-6-methoxyphenol + Oxygen <=> 2-Polyprenyl-6-methoxy-1,4-benzoquinone + H2O (R08773, EC 1.14.13.-). Catalysed by 4-hydroxy-3-polyprenylbenzoate 5-hydroxylase / 2-methoxy-6-polyprenylphenol 4-hydroxylase: Coq6.
  2-Polyprenyl-6-methoxy-1,4-benzoquinone <=> 2-Polyprenyl-3-methyl-6-methoxy-1,4-benzoquinone. 2-Polyprenyl-6-methoxy-1,4-benzoquinone + S-Adenosyl-L-methionine <=> 2-Polyprenyl-3-methyl-6-methoxy-1,4-benzoquinone + S-Adenosyl-L-homocysteine (R08774). Catalysed by 2-methoxy-6-polyprenyl-1,4-benzoquinol methylase: 119109310, 119110603.
  2-Polyprenyl-3-methyl-5-hydroxy-6-methoxy-1,4-benzoquinone <=> Ubiquinone. 2-Polyprenyl-3-methyl-5-hydroxy-6-methoxy-1,4-benzoquinone + S-Adenosyl-L-methionine <=> Ubiquinone + S-Adenosyl-L-homocysteine (R08781, EC 2.1.1.64). Catalysed by polyprenyldihydroxybenzoate methyltransferase / 3-demethylubiquinol 3-O-methyltransferase: Coq3.
  2-Polyprenyl-3-methyl-6-methoxy-1,4-benzoquinone <=> 2-Polyprenyl-3-methyl-5-hydroxy-6-methoxy-1,4-benzoquinone. 2-Polyprenyl-3-methyl-6-methoxy-1,4-benzoquinone + NADH + Oxygen <=> 2-Polyprenyl-3-methyl-5-hydroxy-6-methoxy-1,4-benzoquinone + NAD+ + H2O (R13408, EC 1.14.13.253). Catalysed by 3-demethoxyubiquinone 3-hydroxylase (NADH): 119089412, 119089606, 119090360.
  D-Fructose 6-phosphate <=> D-Fructose 1,6-bisphosphate. ATP + D-Fructose 6-phosphate <=> ADP + D-Fructose 1,6-bisphosphate (R00756, EC 2.7.1.11). Catalysed by 6-phosphofructokinase 1: Pfk (119103300).
  D-Fructose 1,6-bisphosphate <=> Glycerone phosphate + D-Glyceraldehyde 3-phosphate (R01068, EC 4.1.2.13). Catalysed by fructose-bisphosphate aldolase, class I: 119095848, 119095850, 119095876, 119112060.
  D-Glyceraldehyde 3-phosphate <=> Glycerone phosphate (R01015, EC 5.3.1.1). Catalysed by triosephosphate isomerase (TIM): 119111937, 119112215.
  D-Glyceraldehyde 3-phosphate <=> 3-Phospho-D-glyceroyl phosphate. D-Glyceraldehyde 3-phosphate + Orthophosphate + NAD+ <=> 3-Phospho-D-glyceroyl phosphate + NADH + H+ (R01061, EC 1.2.1.12). Catalysed by glyceraldehyde 3-phosphate dehydrogenase (phosphorylating): 119096469, 119109151, 119109263.
  D-Glyceraldehyde 3-phosphate + D-Fructose 6-phosphate <=> D-Erythrose 4-phosphate + D-Xylulose 5-phosphate. D-Fructose 6-phosphate + D-Glyceraldehyde 3-phosphate <=> D-Erythrose 4-phosphate + D-Xylulose 5-phosphate (R01067, EC 2.2.1.1). Catalysed by transketolase: 119098468.
  D-Glyceraldehyde 3-phosphate + Sedoheptulose 7-phosphate <=> D-Xylulose 5-phosphate + D-Ribose 5-phosphate. Sedoheptulose 7-phosphate + D-Glyceraldehyde 3-phosphate <=> D-Ribose 5-phosphate + D-Xylulose 5-phosphate (R01641, EC 2.2.1.1). Catalysed by transketolase: 119098468.
  D-Ribose 5-phosphate <=> 5-Phospho-alpha-D-ribose 1-diphosphate. ATP + D-Ribose 5-phosphate <=> AMP + 5-Phospho-alpha-D-ribose 1-diphosphate (R01049, EC 2.7.6.1). Catalysed by ribose-phosphate pyrophosphokinase: 119097037, 119097098.
  D-Glyceraldehyde 3-phosphate + Sedoheptulose 7-phosphate <=> D-Erythrose 4-phosphate + D-Fructose 6-phosphate. Sedoheptulose 7-phosphate + D-Glyceraldehyde 3-phosphate <=> D-Erythrose 4-phosphate + D-Fructose 6-phosphate (R08575, EC 2.2.1.2). Catalysed by transaldolase: Taldo (119107740), 119108266.
  D-Fructose 6-phosphate <=> D-Fructose 1,6-bisphosphate. D-Fructose 1,6-bisphosphate + H2O <=> D-Fructose 6-phosphate + Orthophosphate (R00762, EC 3.1.3.11). Catalysed by fructose-1,6-bisphosphatase I: fbp (119099939).
  2-Oxoadipate <=> Glutaryl-CoA. 2-Oxoadipate + CoA + NAD+ <=> Glutaryl-CoA + CO2 + NADH + H+ (R01933, EC 1.2.1.-). Catalysed by dihydrolipoyl dehydrogenase: 119089734; 2-oxoglutarate dehydrogenase E2 component (dihydrolipoamide succinyltransferase): 119093247, 119110180; 2-oxoadipate dehydrogenase E1 component: 119103165.
  Glutaryl-CoA <=> Crotonoyl-CoA. Glutaryl-CoA + Electron-transferring flavoprotein <=> Crotonoyl-CoA + Reduced electron-transferring flavoprotein + CO2 (R02488, EC 1.3.8.6). Catalysed by glutaryl-CoA dehydrogenase: 119089523, 119089588.
  L-2-Aminoadipate 6-semialdehyde <=> N6-(L-1,3-Dicarboxypropyl)-L-lysine. N6-(L-1,3-Dicarboxypropyl)-L-lysine + NAD+ + H2O <=> L-Glutamate + L-2-Aminoadipate 6-semialdehyde + NADH + H+ (R02313, EC 1.5.1.9). Catalysed by alpha-aminoadipic semialdehyde synthase: 119090302.
  N6-(L-1,3-Dicarboxypropyl)-L-lysine <=> L-Lysine. N6-(L-1,3-Dicarboxypropyl)-L-lysine + NADP+ + H2O <=> L-Lysine + 2-Oxoglutarate + NADPH + H+ (R00716, EC 1.5.1.8). Catalysed by alpha-aminoadipic semialdehyde synthase: 119090302.
  L-2-Aminoadipate <=> L-2-Aminoadipate 6-semialdehyde. L-2-Aminoadipate 6-semialdehyde + NAD+ + H2O <=> L-2-Aminoadipate + NADH + H+ (R03102, EC 1.2.1.31). Catalysed by aldehyde dehydrogenase family 7 member A1: Aldh7A1.
  L-2-Aminoadipate <=> L-2-Aminoadipate 6-semialdehyde. L-2-Aminoadipate 6-semialdehyde + NADP+ + H2O <=> L-2-Aminoadipate + NADPH + H+ (R03103, EC 1.2.1.31). Catalysed by aldehyde dehydrogenase family 7 member A1: Aldh7A1.
  Cephalosporin C <=> (7R)-7-(5-Carboxy-5-oxopentanoyl)aminocephalosporinate. Cephalosporin C + H2O + Oxygen <=> (7R)-7-(5-Carboxy-5-oxopentanoyl)aminocephalosporinate + Ammonia + Hydrogen peroxide (R07400, EC 1.4.3.3). Catalysed by D-amino-acid oxidase: 119096798, 119097049, 119104577.
  S-Adenosyl-L-methionine <=> S-Adenosylmethioninamine. S-Adenosyl-L-methionine + H+ <=> S-Adenosylmethioninamine + CO2 (R00178, EC 4.1.1.50). Catalysed by S-adenosylmethionine decarboxylase: 119101413, 119101508.
  L-Arginine <=> Urea + L-Ornithine. L-Arginine + H2O <=> L-Ornithine + Urea (R00551, EC 3.5.3.1). Catalysed by arginase: 119093421, 119093858, 119093965.
  L-Arginine <=> L-Citrulline. 2 L-Arginine + 4 Oxygen + 3 NADPH + 3 H+ <=> 2 Nitric oxide + 2 L-Citrulline + 3 NADP+ + 4 H2O (R00557, EC 1.14.13.39). Catalysed by nitric-oxide synthase, brain: 119099496.
  Propanoyl-CoA <=> (S)-Methylmalonyl-CoA. ATP + Propanoyl-CoA + HCO3- <=> ADP + Orthophosphate + (S)-Methylmalonyl-CoA (R01859, EC 6.4.1.3). Catalysed by propionyl-CoA carboxylase alpha subunit: 119096249, 119096250, 119097097; propionyl-CoA carboxylase beta subunit: 119109166, 119109856.
  Isocitrate <=> 2-Oxoglutarate. Isocitrate + NAD+ <=> 2-Oxoglutarate + CO2 + NADH + H+ (R00709, EC 1.1.1.41). Catalysed by isocitrate dehydrogenase (NAD+): 119103710, 119103919, 119110576, 119112294, 119112999.
  Isocitrate <=> Oxalosuccinate. Isocitrate + NADP+ <=> Oxalosuccinate + NADPH + H+ (R01899, EC 1.1.1.42). Catalysed by isocitrate dehydrogenase: 119099900, 119108486.
  Oxalosuccinate <=> 2-Oxoglutarate. Oxalosuccinate <=> 2-Oxoglutarate + CO2 (R00268, EC 1.1.1.42). Catalysed by isocitrate dehydrogenase: 119099900, 119108486.
  (S)-Malate <=> Fumarate. (S)-Malate <=> Fumarate + H2O (R01082, EC 4.2.1.2). Catalysed by fumarate hydratase, class II: 119109444.
  D-Glucose 1-phosphate <=> alpha-D-Glucose 6-phosphate (R00959, EC 5.4.2.2). Catalysed by phosphoglucomutase: 119107865, Pgm1 (119110208).
  alpha-D-Glucose 6-phosphate <=> beta-D-Glucose 6-phosphate (R02739, EC 5.1.3.15, 5.3.1.9). Catalysed by glucose-6-phosphate 1-epimerase: 119102618, 119102619; glucose-6-phosphate isomerase: Pgi (119105662).
  beta-D-Glucose 6-phosphate <=> D-Glucono-1,5-lactone 6-phosphate. beta-D-Glucose 6-phosphate + NADP+ <=> D-Glucono-1,5-lactone 6-phosphate + NADPH + H+ (R02736, EC 1.1.1.363, 1.1.1.49). Catalysed by glucose-6-phosphate 1-dehydrogenase: 119091243, 119107215, 119108192.
  D-Glucono-1,5-lactone 6-phosphate <=> 6-Phospho-D-gluconate. D-Glucono-1,5-lactone 6-phosphate + H2O <=> 6-Phospho-D-gluconate (R02035, EC 3.1.1.31). Catalysed by 6-phosphogluconolactonase: Pgls (119099871).
  6-Phospho-D-gluconate <=> D-Ribulose 5-phosphate. 6-Phospho-D-gluconate + NADP+ <=> D-Ribulose 5-phosphate + CO2 + NADPH + H+ (R01528, EC 1.1.1.44). Catalysed by 6-phosphogluconate dehydrogenase: Pgd (119114914).
  6-Phospho-D-gluconate <=> D-Ribulose 5-phosphate. 6-Phospho-D-gluconate + NAD+ <=> D-Ribulose 5-phosphate + CO2 + NADH + H+ (R10221, EC 1.1.1.343). Catalysed by 6-phosphogluconate dehydrogenase: Pgd.
  beta-D-Glucose 6-phosphate <=> D-Glucono-1,5-lactone 6-phosphate. beta-D-Glucose 6-phosphate + NAD+ <=> D-Glucono-1,5-lactone 6-phosphate + NADH + H+ (R10907, EC 1.1.1.363). Catalysed by glucose-6-phosphate 1-dehydrogenase: 119091243, 119107215, 119108192.
  alpha-D-Glucose 6-phosphate <=> beta-D-Fructose 6-phosphate (R02740, EC 5.3.1.9). Catalysed by glucose-6-phosphate isomerase: Pgi.
  alpha-D-Glucose 6-phosphate <=> D-Fructose 6-phosphate (R13199, EC 5.3.1.9). Catalysed by glucose-6-phosphate isomerase: Pgi.
  D-Glucose 1-phosphate <=> D-Glucose 6-phosphate (R08639, EC 5.4.2.2). Catalysed by phosphoglucomutase: 119107865, Pgm1.
  D-Glucose 6-phosphate <=> D-Glucose. ATP + D-Glucose <=> ADP + D-Glucose 6-phosphate (R00299, EC 2.7.1.1). Catalysed by hexokinase: 119104196, 119114765.
  D-Glucono-1,5-lactone <=> D-Gluconic acid. D-Glucono-1,5-lactone + H2O <=> D-Gluconic acid (R01519, EC 3.1.1.17). Catalysed by gluconolactonase: 119096486, 119110544.
  D-Glucose 6-phosphate <=> D-Fructose 6-phosphate (R00771, EC 5.3.1.9). Catalysed by glucose-6-phosphate isomerase: Pgi.
  D-Glucose 6-phosphate <=> 1D-myo-Inositol 3-phosphate (R07324, EC 5.5.1.4). Catalysed by myo-inositol-1-phosphate synthase: 119090234.
  1D-myo-Inositol 3-phosphate <=> myo-Inositol. 1D-myo-Inositol 3-phosphate + H2O <=> myo-Inositol + Orthophosphate (R01187, EC 3.1.3.25). Catalysed by myo-inositol-1(or 4)-monophosphatase: 119109514, 119110423.
  Starch <=> D-Glucose 1-phosphate. Starch + Orthophosphate <=> Amylose + D-Glucose 1-phosphate (R02111, EC 2.4.1.1). Catalysed by glycogen phosphorylase: 119093877, 119104754; glycogen debranching enzyme: 119107223, 119107310.
  Starch <=> Maltose + Dextrin. Starch <=> Dextrin + Maltose (R02112, EC 3.2.1.1). Catalysed by alpha-amylase: 119103788.
  Maltodextrin <=> Maltose. Maltodextrin + H2O <=> Maltose (R11262, EC 3.2.1.1). Catalysed by alpha-amylase: 119103788.
  alpha,alpha-Trehalose <=> D-Glucose. alpha,alpha-Trehalose + H2O <=> 2 D-Glucose (R00010, EC 3.2.1.28). Catalysed by alpha,alpha-trehalase: 119098669, Treh (119112094).
  Succinate <=> Succinyl-CoA. GTP + Succinate + CoA <=> GDP + Orthophosphate + Succinyl-CoA (R00432, EC 6.2.1.4). Catalysed by succinyl-CoA synthetase alpha subunit: 119104342; succinyl-CoA synthetase beta subunit: ScsbetaA (119097466), ScsbetaG (119107900).
  Succinate <=> Succinyl-CoA. ITP + Succinate + CoA <=> IDP + Orthophosphate + Succinyl-CoA (R00727, EC 6.2.1.4). Catalysed by succinyl-CoA synthetase alpha subunit: 119104342; succinyl-CoA synthetase beta subunit: ScsbetaA, ScsbetaG.
  Succinate <=> Fumarate. Quinone + Succinate <=> Hydroquinone + Fumarate (R02164, EC 1.3.5.1). Catalysed by succinate dehydrogenase (ubiquinone) flavoprotein subunit: 119100959, 119101088; succinate dehydrogenase (ubiquinone) iron-sulfur subunit: SdhB (119096229); succinate dehydrogenase (ubiquinone) membrane anchor subunit: SdhD (119093988).
  L-Threonine <=> Glycine. L-Threonine <=> Glycine + Acetaldehyde (R00751, EC 4.1.2.48). Catalysed by threonine aldolase: 119099636, 119113380, 119113533, 119113534, 119113647.
  L-Threonine <=> 2-Oxobutanoate. L-Threonine <=> 2-Oxobutanoate + Ammonia (R00996, EC 4.3.1.19). Catalysed by threonine dehydratase: 119102533, 119103290; L-serine/L-threonine ammonia-lyase: 119111384, 119111389.
  Fe-coproporphyrin III <=> Coproporphyrin III. Fe-coproporphyrin III + 2 H+ <=> Coproporphyrin III + Fe2+ (R11329, EC 4.99.1.9). Catalysed by protoporphyrin/coproporphyrin ferrochelatase: FeCH.
  Aminofructose 6-phosphate <=> Iminoerythrose 4-phosphate. Aminofructose 6-phosphate + D-Ribose 5-phosphate <=> Iminoerythrose 4-phosphate + Sedoheptulose 7-phosphate (R06590, EC 2.2.1.1). Catalysed by transketolase: 119098468.
  AMP <=> ADP. ATP + AMP <=> 2 ADP (R00127, EC 2.7.4.3). Catalysed by adenylate kinase: 119093977, 119100559, 119100771, Ak2 (119100944), 119106469; adenylate kinase: Ak6 (119104118); adenylate/nucleoside-diphosphate kinase: 119106104.
  AMP <=> IMP. AMP + H2O <=> IMP + Ammonia (R00181, EC 3.5.4.6). Catalysed by AMP deaminase: 119093262, 119104096.
  IMP <=> 1-(5'-Phosphoribosyl)-5-formamido-4-imidazolecarboxamide. IMP + H2O <=> 1-(5'-Phosphoribosyl)-5-formamido-4-imidazolecarboxamide (R01127, EC 3.5.4.10). Catalysed by phosphoribosylaminoimidazolecarboxamide formyltransferase / IMP cyclohydrolase: 119098774, 119098988.
  IMP <=> Xanthosine 5'-phosphate. IMP + NAD+ + H2O <=> Xanthosine 5'-phosphate + NADH + H+ (R01130, EC 1.1.1.205). Catalysed by IMP dehydrogenase: 119092702, 119092703.
  Xanthosine 5'-phosphate <=> Xanthine. Xanthosine 5'-phosphate + Diphosphate <=> Xanthine + 5-Phospho-alpha-D-ribose 1-diphosphate (R02142, EC 2.4.2.8). Catalysed by hypoxanthine phosphoribosyltransferase: 119109627.
  Xanthosine 5'-phosphate <=> Xanthosine. Xanthosine 5'-phosphate + H2O <=> Xanthosine + Orthophosphate (R02719, EC 3.1.3.5). Catalysed by 5'-nucleotidase: 119099105, 119099109, Nt5b (119111909); 5'-nucleotidase: 119094971, 119098061, 119098738, 119099017, 119101514, 119106797, 119109482, 119113633, 119113912, 119114168.
  AMP <=> ADP. Nucleoside triphosphate + AMP <=> NDP + ADP (R00333, EC 2.7.4.10). Catalysed by nucleoside-triphosphate--adenylate kinase: 119091749, 119092649.
  Sulfate <=> Adenylyl sulfate. ATP + Sulfate <=> Diphosphate + Adenylyl sulfate (R00529, EC 2.7.7.4). Catalysed by 3'-phosphoadenosine 5'-phosphosulfate synthase: 119104506, 119104509.
  N-Acetylornithine <=> L-Ornithine. N-Acetylornithine + H2O <=> Acetate + L-Ornithine (R00669, EC 3.5.1.14). Catalysed by aminoacylase: 119090565.
  Ethanol <=> Acetaldehyde. Ethanol + NADP+ <=> Acetaldehyde + NADPH + H+ (R00746, EC 1.1.1.2). Catalysed by alcohol dehydrogenase (NADP+): 119089465, 119094979, 119102013, 119102014, 119109213, 119109214, 119109474, 119110401, 119110403.
  Ethanol <=> Acetaldehyde. Ethanol + NAD+ <=> Acetaldehyde + NADH + H+ (R00754, EC 1.1.1.1). Catalysed by S-(hydroxymethyl)glutathione dehydrogenase / alcohol dehydrogenase: Fdh (119110272).
  5-Phosphoribosylamine <=> 5-Phospho-alpha-D-ribose 1-diphosphate. 5-Phosphoribosylamine + Diphosphate + L-Glutamate <=> L-Glutamine + 5-Phospho-alpha-D-ribose 1-diphosphate + H2O (R01072, EC 2.4.2.14). Catalysed by amidophosphoribosyltransferase: 119098795.
  L-Leucine <=> 4-Methyl-2-oxopentanoate. L-Leucine + 2-Oxoglutarate <=> 4-Methyl-2-oxopentanoate + L-Glutamate (R01090, EC 2.6.1.42). Catalysed by branched-chain amino acid aminotransferase: Bcat.
  Butanoyl-CoA <=> Crotonoyl-CoA. Butanoyl-CoA + FAD <=> FADH2 + Crotonoyl-CoA (R01175, EC 1.3.3.6, 1.3.8.1). Catalysed by acyl-CoA oxidase: 119091994, ACOX1, 119112728; butyryl-CoA dehydrogenase: Arc42 (119098731).
  alpha-D-Glucose <=> beta-D-Glucose (R01602, EC 5.1.3.3). Catalysed by aldose 1-epimerase: 119089875, 119093972, 119094212.
  beta-D-Glucose <=> beta-D-Glucose 6-phosphate. ATP + beta-D-Glucose <=> ADP + beta-D-Glucose 6-phosphate (R01600, EC 2.7.1.1). Catalysed by hexokinase: 119104196, 119114765.
  beta-D-Glucose <=> beta-D-Glucose 6-phosphate. beta-D-Glucose + ADP <=> beta-D-Glucose 6-phosphate + AMP (R09086, EC 2.7.1.147). Catalysed by ADP-dependent glucokinase: 119098672, 119106101.
  alpha-D-Glucose <=> alpha-D-Glucose 6-phosphate. ATP + alpha-D-Glucose <=> ADP + alpha-D-Glucose 6-phosphate (R01786, EC 2.7.1.1). Catalysed by hexokinase: 119104196, 119114765.
  (S)-3-Hydroxybutanoyl-CoA <=> Acetoacetyl-CoA. (S)-3-Hydroxybutanoyl-CoA + NAD+ <=> Acetoacetyl-CoA + NADH + H+ (R01975, EC 1.1.1.35). Catalysed by 3-hydroxyacyl-CoA dehydrogenase: 119104630.
  2-Hexaprenyl-3-methyl-5-hydroxy-6-methoxy-1,4-benzoquinone <=> Ubiquinone-6. 2-Hexaprenyl-3-methyl-5-hydroxy-6-methoxy-1,4-benzoquinone + S-Adenosyl-L-methionine <=> Ubiquinone-6 + S-Adenosyl-L-homocysteine (R02175, EC 2.1.1.64). Catalysed by polyprenyldihydroxybenzoate methyltransferase / 3-demethylubiquinol 3-O-methyltransferase: Coq3.
  Bilirubin <=> Bilirubin beta-diglucuronide. 2 UDP-glucuronate + Bilirubin <=> 2 UDP + Bilirubin beta-diglucuronide (R02389, EC 2.4.1.17). Catalysed by glucuronosyltransferase: 119099827, 119099833, 119099836, 119111898, 119113111, 119114080.
  Bilirubin beta-diglucuronide <=> D-Urobilinogen. Bilirubin beta-diglucuronide + 2 H2O + 3 Reduced acceptor <=> D-Urobilinogen + 2 D-Glucuronate + 3 Acceptor (R04979, EC 3.2.1.31). Catalysed by beta-glucuronidase: 119091358, 119092632, 119102087, 119104094, 119107609, 119108241.
  Long-chain acyl-CoA <=> Long-chain alcohol. Long-chain acyl-CoA + 2 NADPH + 2 H+ <=> Long-chain alcohol + 2 NADP+ + CoA (R10104, EC 1.2.1.84). Catalysed by alcohol-forming fatty acyl-CoA reductase: 119092610, 119107996.
  (S)-3-Hydroxybutanoyl-CoA <=> Crotonoyl-CoA. (S)-3-Hydroxybutanoyl-CoA <=> Crotonoyl-CoA + H2O (R03026, EC 4.2.1.17). Catalysed by enoyl-CoA hydratase: 119092423, 119095333, 119095334, 119096091, 119107045; enoyl-CoA hydratase / long-chain 3-hydroxyacyl-CoA dehydrogenase: Mtpalpha (119089474).
  (S)-2-Methylbutanoyl-CoA <=> 2-Methylbut-2-enoyl-CoA. (S)-2-Methylbutanoyl-CoA + Acceptor <=> 2-Methylbut-2-enoyl-CoA + Reduced acceptor (R03172, EC 1.3.8.1). Catalysed by butyryl-CoA dehydrogenase: Arc42.
  Links (S)-2-Methylbutanoyl-CoA and CoA. (S)-2-Methylbutanoyl-CoA + Enzyme N6-(dihydrolipoyl)lysine <=> CoA + [Dihydrolipoyllysine-residue (2-methylpropanoyl)transferase] S-(2-methylbutanoyl)dihydrolipoyllysine (R03174, EC 2.3.1.168). Catalysed by 2-oxoisovalerate dehydrogenase E2 component (dihydrolipoyl transacylase): 119102332, 119103749.
  5-Phosphoribosylamine <=> 5'-Phosphoribosylglycinamide. ATP + 5-Phosphoribosylamine + Glycine <=> ADP + Orthophosphate + 5'-Phosphoribosylglycinamide (R04144, EC 6.3.4.13). Catalysed by phosphoribosylamine--glycine ligase / phosphoribosylglycinamide formyltransferase / phosphoribosylformylglycinamidine cyclo-ligase: 119097321, 119097323.
  5'-Phosphoribosylglycinamide <=> 5'-Phosphoribosyl-N-formylglycinamide. 10-Formyltetrahydrofolate + 5'-Phosphoribosylglycinamide <=> Tetrahydrofolate + 5'-Phosphoribosyl-N-formylglycinamide (R04325, EC 2.1.2.2). Catalysed by phosphoribosylamine--glycine ligase / phosphoribosylglycinamide formyltransferase / phosphoribosylformylglycinamidine cyclo-ligase: 119097321, 119097323.
  5'-Phosphoribosyl-N-formylglycinamide <=> 2-(Formamido)-N1-(5'-phosphoribosyl)acetamidine. ATP + 5'-Phosphoribosyl-N-formylglycinamide + L-Glutamine + H2O <=> ADP + Orthophosphate + 2-(Formamido)-N1-(5'-phosphoribosyl)acetamidine + L-Glutamate (R04463, EC 6.3.5.3). Catalysed by phosphoribosylformylglycinamidine synthase: Pfas (119105190).
  2-(Formamido)-N1-(5'-phosphoribosyl)acetamidine <=> Aminoimidazole ribotide. ATP + 2-(Formamido)-N1-(5'-phosphoribosyl)acetamidine <=> ADP + Orthophosphate + Aminoimidazole ribotide (R04208, EC 6.3.3.1). Catalysed by phosphoribosylamine--glycine ligase / phosphoribosylglycinamide formyltransferase / phosphoribosylformylglycinamidine cyclo-ligase: 119097321, 119097323.
  1-(5-Phospho-D-ribosyl)-5-amino-4-imidazolecarboxylate <=> Aminoimidazole ribotide. 1-(5-Phospho-D-ribosyl)-5-amino-4-imidazolecarboxylate <=> Aminoimidazole ribotide + CO2 (R04209, EC 4.1.1.21). Catalysed by phosphoribosylaminoimidazole carboxylase / phosphoribosylaminoimidazole-succinocarboxamide synthase: Paics (119091740).
  1-(5-Phospho-D-ribosyl)-5-amino-4-imidazolecarboxylate <=> 1-(5'-Phosphoribosyl)-5-amino-4-(N-succinocarboxamide)-imidazole. ATP + 1-(5-Phospho-D-ribosyl)-5-amino-4-imidazolecarboxylate + L-Aspartate <=> ADP + Orthophosphate + 1-(5'-Phosphoribosyl)-5-amino-4-(N-succinocarboxamide)-imidazole (R04591, EC 6.3.2.6). Catalysed by phosphoribosylaminoimidazole carboxylase / phosphoribosylaminoimidazole-succinocarboxamide synthase: Paics.
  1-(5'-Phosphoribosyl)-5-amino-4-(N-succinocarboxamide)-imidazole <=> 1-(5'-Phosphoribosyl)-5-amino-4-imidazolecarboxamide. 1-(5'-Phosphoribosyl)-5-amino-4-(N-succinocarboxamide)-imidazole <=> Fumarate + 1-(5'-Phosphoribosyl)-5-amino-4-imidazolecarboxamide (R04559, EC 4.3.2.2). Catalysed by adenylosuccinate lyase: 119103098, 119103942.
  1-(5'-Phosphoribosyl)-5-amino-4-imidazolecarboxamide <=> 1-(5'-Phosphoribosyl)-5-formamido-4-imidazolecarboxamide. 10-Formyltetrahydrofolate + 1-(5'-Phosphoribosyl)-5-amino-4-imidazolecarboxamide <=> Tetrahydrofolate + 1-(5'-Phosphoribosyl)-5-formamido-4-imidazolecarboxamide (R04560, EC 2.1.2.3). Catalysed by phosphoribosylaminoimidazolecarboxamide formyltransferase / IMP cyclohydrolase: 119098774, 119098988.
  (2S,3S)-3-Hydroxy-2-methylbutanoyl-CoA <=> 2-Methylacetoacetyl-CoA. (2S,3S)-3-Hydroxy-2-methylbutanoyl-CoA + NAD+ <=> 2-Methylacetoacetyl-CoA + NADH + H+ (R04203, EC 1.1.1.178, 1.1.1.35). Catalysed by 3-hydroxyacyl-CoA dehydrogenase: 119104630; 3-hydroxyacyl-CoA dehydrogenase / 3-hydroxy-2-methylbutyryl-CoA dehydrogenase: scu (119089544).
  (2S,3S)-3-Hydroxy-2-methylbutanoyl-CoA <=> 2-Methylbut-2-enoyl-CoA. (2S,3S)-3-Hydroxy-2-methylbutanoyl-CoA <=> 2-Methylbut-2-enoyl-CoA + H2O (R04204, EC 4.2.1.17). Catalysed by enoyl-CoA hydratase: 119092423, 119095333, 119095334, 119096091, 119107045; enoyl-CoA hydratase / long-chain 3-hydroxyacyl-CoA dehydrogenase: Mtpalpha.
  Chlorophyllide <=> Chlorophyll a. Chlorophyll a + H2O <=> Chlorophyllide + Phytol (R05618, EC 3.1.1.14). Catalysed by chlorophyllase: 119090331.
  Chlorophyllide b <=> Chlorophyll b. Chlorophyll b + H2O <=> Chlorophyllide b + Phytol (R09068, EC 3.1.1.14). Catalysed by chlorophyllase: 119090331.
  Lathosterol <=> 7-Dehydrocholesterol. Lathosterol + 2 Ferrocytochrome b5 + Oxygen + 2 H+ <=> 7-Dehydrocholesterol + 2 Ferricytochrome b5 + 2 H2O (R07215, EC 1.14.19.20). Catalysed by Delta7-sterol 5-desaturase: 119094858.
  1,7-Dimethylxanthine <=> 1,7-Dimethyluric acid. 1,7-Dimethylxanthine + Oxygen + H2O <=> 1,7-Dimethyluric acid + Hydrogen peroxide (R07977, EC 1.17.3.2). Catalysed by xanthine dehydrogenase/oxidase: 119091293, 119096475, ry (119098016), 119101191, 119101322.
  alpha-D-Glucose <=> alpha-D-Glucose 6-phosphate. alpha-D-Glucose + ADP <=> alpha-D-Glucose 6-phosphate + AMP (R09085, EC 2.7.1.147). Catalysed by ADP-dependent glucokinase: 119098672, 119106101.
  Very-long-chain (3R)-3-hydroxyacyl-CoA <=> Very-long-chain 3-oxoacyl-CoA. Very-long-chain (3R)-3-hydroxyacyl-CoA + NADP+ <=> Very-long-chain 3-oxoacyl-CoA + NADPH + H+ (R10826, EC 1.1.1.330). Catalysed by 17beta-estradiol 17-dehydrogenase / very-long-chain 3-oxoacyl-CoA reductase: 119112715, 119113137.
  Very-long-chain (3R)-3-hydroxyacyl-CoA <=> Very-long-chain trans-2,3-dehydroacyl-CoA. Very-long-chain (3R)-3-hydroxyacyl-CoA <=> Very-long-chain trans-2,3-dehydroacyl-CoA + H2O (R10827, EC 4.2.1.134). Catalysed by very-long-chain (3R)-3-hydroxyacyl-CoA dehydratase: 119096086, 119099695, 119103137, Hacd2 (119103893).
  Very-long-chain trans-2,3-dehydroacyl-CoA <=> Very-long-chain acyl-CoA. Very-long-chain acyl-CoA + NADP+ <=> Very-long-chain trans-2,3-dehydroacyl-CoA + NADPH + H+ (R10828, EC 1.3.1.93). Catalysed by very-long-chain enoyl-CoA reductase: Sc2 (119098659).
  UDP-glucose <=> D-Glucose 1-phosphate. UDP-glucose + H2O <=> UMP + D-Glucose 1-phosphate (R00287, EC 3.6.1.9). Catalysed by ectonucleotide pyrophosphatase/phosphodiesterase family member 1/3: 119097775, 119099741, 119101849.
  UDP-glucose <=> D-Glucose 1-phosphate. UTP + D-Glucose 1-phosphate <=> Diphosphate + UDP-glucose (R00289, EC 2.7.7.9). Catalysed by UTP--glucose-1-phosphate uridylyltransferase: 119093327, 119096305.
  UDP-glucose <=> Amylose. UDP-glucose + Amylose <=> UDP + Amylose (R00292, EC 2.4.1.11). Catalysed by glycogen synthase: GlyS (119091504); glycogenin: 119096432, 119106253.
  D-Fructose <=> D-Fructose 6-phosphate. ATP + D-Fructose <=> ADP + D-Fructose 6-phosphate (R00760, EC 2.7.1.1). Catalysed by hexokinase: 119104196, 119114765.
  Sucrose <=> D-Fructose. Sucrose + H2O <=> D-Fructose + D-Glucose (R00801, EC 3.2.1.20). Catalysed by alpha-glucosidase: 119095322, 119100601, 119110207.
  UDP-glucose <=> alpha,alpha'-Trehalose 6-phosphate. UDP-glucose + alpha-D-Glucose 6-phosphate <=> UDP + alpha,alpha'-Trehalose 6-phosphate (R02737, EC 2.4.1.15). Catalysed by trehalose 6-phosphate synthase/phosphatase: Tps1 (119096626).
  alpha,alpha'-Trehalose 6-phosphate <=> alpha,alpha-Trehalose. alpha,alpha'-Trehalose 6-phosphate + H2O <=> alpha,alpha-Trehalose + Orthophosphate (R02778, EC 3.1.3.12). Catalysed by trehalose 6-phosphate synthase/phosphatase: Tps1.
  (S)-3-Methyl-2-oxopentanoic acid + Enzyme N6-(lipoyl)lysine <=> [Dihydrolipoyllysine-residue (2-methylpropanoyl)transferase] S-(2-methylbutanoyl)dihydrolipoyllysine + CO2 (R04225, EC 1.2.4.4). Catalysed by 2-oxoisovalerate dehydrogenase E1 component subunit alpha: BckdhA (119093644); 2-oxoisovalerate dehydrogenase E1 component subunit beta: 119095439, 119096108.
  Episterol + 2 Ferrocytochrome b5 + Oxygen + 2 H+ <=> 5,7,24(28)-Ergostatrienol + 2 Ferricytochrome b5 + 2 H2O (R07505). Catalysed by Delta7-sterol 5-desaturase: 119094858.
  Enzyme N6-(dihydrolipoyl)lysine + NAD+ <=> Enzyme N6-(lipoyl)lysine + NADH + H+ (R07618, EC 1.8.1.4). Catalysed by dihydrolipoyl dehydrogenase: 119089734.

[Other genes on the map]
  119091563: dihydrolipoamide dehydrogenase-binding protein of pyruvate dehydrogenase complex [K13997]

[Modules complete in this genome]
  C10-C20 isoprenoid biosynthesis, non-plant eukaryotes (M00367)
  C5 isoprenoid biosynthesis, mevalonate pathway (M00095)
  Heme biosynthesis, animals and fungi, glycine => heme (M00868)
